Fatty acid biosynthesis in Prochlorococcus marinus subsp. marinus str. CCMP1375
Subsystem of KBase model GCF_000007925.1, a genome-scale metabolic model of Prochlorococcus marinus subsp. marinus str. CCMP1375. It holds 30 reactions and 10 genes.
The model file names no subsystems; reactions are grouped by the subsystem or pathway that their identifiers have in BiGG, VMH, KEGG or MetaCyc, so a group may be only a fragment of its pathway.

reaction | equation | compartment | EC | gene rule | PMID
rxn06672_c0: biotin-carboxyl-carrier-protein:carbon-dioxide ligase (ADP-forming) | ATP + H2CO3 + Holo-[carboxylase] <=> ADP + Phosphate + H+ + Carboxybiotin-carboxyl-carrier protein | cytosol | 6.3.4.14 | Pro_0074 and Pro_0027 and Pro_0429 | -
rxn05324_c0: Dodecanoyl-[acyl-carrier protein]:malonyl-CoA C-acyltransferase(decarboxylating, oxoacyl- and enoyl-reducing) | NADH + 2 H+ + (2E)-Dodecenoyl-[acp] => NAD + Dodecanoyl-ACP | cytosol | 1.3.1.9, 2.3.1.86 | Pro_0314 | -
rxn05345_c0: dodecanoyl-[acyl-carrier-protein]:malonyl-[acyl-carrier-protein] C-acyltransferase (decarboxylating) | Dodecanoyl-ACP + Malonyl-acyl-carrierprotein- => CO2 + 3-oxotetradecanoyl-acp + ACP | cytosol | 2.3.1.179, 2.3.1.180, 2.3.1.41 | Pro_1769 and Pro_0158 | -
rxn05342_c0: (3R)-3-Hydroxytetradecanoyl-[acyl-carrier-protein]:NADP+ oxidoreductase | NADP + HMA <=> NADPH + 3-oxotetradecanoyl-acp | cytosol | 1.1.1.100, 2.3.1.85, 2.3.1.86 | Pro_0789 and Pro_0452 | -
rxn05458_c0: [Acyl-carrier-protein] acetyltransferase | CoA + H+ + hexadecanoyl-acp <=> Palmitoyl-CoA + ACP | cytosol | - | Pro_0159 | -
rxn05465_c0: Malonyl-CoA:[acyl-carrier-protein] S-malonyltransferase | H+ + Malonyl-CoA + ACP <=> CoA + Malonyl-acyl-carrierprotein- | cytosol | 2.3.1.39, 2.3.1.85, 2.3.1.86 | Pro_0159 | -
rxn05346_c0: butyryl-[acyl-carrier protein]:malonyl-[acyl-carrier-protein] C-acyltransferase (decarboxylating) | Butyryl-ACP + Malonyl-acyl-carrierprotein- => CO2 + 3-Oxohexanoyl-[acp] + ACP | cytosol | 2.3.1.179, 2.3.1.180, 2.3.1.41 | Pro_1769 and Pro_0158 | -
rxn05337_c0: (3R)-3-Hydroxyhexanoyl-[acyl-carrier-protein]:NADP+ oxidoreductase | NADP + D-3-Hydroxyhexanoyl-[acp] <=> NADPH + 3-Oxohexanoyl-[acp] | cytosol | 1.1.1.100, 2.3.1.85, 2.3.1.86 | Pro_0789 and Pro_0452 | -
rxn05349_c0: acetyl-CoA:[acyl-carrier-protein] S-acetyltransferase | Acetyl-CoA + ACP <=> CoA + Acetyl-ACP | cytosol | 2.3.1.179, 2.3.1.180, 2.3.1.38 | Pro_1769 and Pro_0158 | -
rxn05347_c0: Acyl-[acyl-carrier-protein]:malonyl-[acyl-carrier-protein] C-acyltransferase (decarboxylating) | Malonyl-acyl-carrierprotein- + Acetyl-ACP => CO2 + Acetoacetyl-ACP + ACP | cytosol | 2.3.1.179, 2.3.1.180, 2.3.1.41 | Pro_1769 and Pro_0158 | -
rxn05339_c0: (3R)-3-Hydroxybutanoyl-[acyl-carrier protein]:NADP+ oxidoreductase | NADP + (R)-3-Hydroxybutanoyl-[acyl-carrier protein] <=> NADPH + Acetoacetyl-ACP | cytosol | 1.1.1.100, 2.3.1.85, 2.3.1.86 | Pro_0789 and Pro_0452 | -
rxn09436_c0: fatty-acyl-ACP synthase (n-C14:0ACP), mitochondrial | H2O + 2 NADP + CO2 + Myristoyl-ACP + ACP => 2 NADPH + 2 H+ + Dodecanoyl-ACP + Malonyl-acyl-carrierprotein- | cytosol | - | - | -
rxn05350_c0: hexanoyl-[acyl-carrier protein]:malonyl-[acyl-carrier-protein] C-acyltransferase (decarboxylating) | H+ + Hexanoyl-ACP + Malonyl-acyl-carrierprotein- => CO2 + 3-oxooctanoyl-acp + ACP | cytosol | 2.3.1.179, 2.3.1.180, 2.3.1.41 | Pro_1769 and Pro_0158 | -
rxn05341_c0: (3R)-3-Hydroxyoctanoyl-[acyl-carrier-protein]:NADP+ oxidoreductase | NADP + (R)-3-Hydroxyoctanoyl-[acyl-carrier protein] <=> NADPH + H+ + 3-oxooctanoyl-acp | cytosol | 1.1.1.100, 2.3.1.85, 2.3.1.86 | Pro_0789 and Pro_0452 | -
rxn05348_c0: Decanoyl-[acyl-carrier protein]:malonyl-[acyl-carrier-protein] C-acyltransferase (decarboxylating) | Decanoyl-ACP + Malonyl-acyl-carrierprotein- => CO2 + 3-oxododecanoyl-acp + ACP | cytosol | 2.3.1.179, 2.3.1.180, 2.3.1.41 | Pro_1769 and Pro_0158 | -
rxn05340_c0: (3R)-3-Hydroxydodecanoyl-[acyl-carrier-protein]:NADP+ oxidoreductase | NADP + D-3-Hydroxydodecanoyl-[acp] <=> NADPH + 3-oxododecanoyl-acp | cytosol | 1.1.1.100, 2.3.1.85, 2.3.1.86 | Pro_0789 and Pro_0452 | -
rxn05344_c0: Tetradecanoyl-[acyl-carrier protein]:malonyl-[acyl-carrier-protein] C-acyltransferase (decarboxylating) | Myristoyl-ACP + Malonyl-acyl-carrierprotein- => CO2 + 3-oxohexadecanoyl-acp + ACP | cytosol | 2.3.1.179, 2.3.1.180, 2.3.1.41 | Pro_1769 and Pro_0158 | -
rxn05336_c0: (3R)-3-Hydroxypalmitoyl-[acyl-carrier-protein]:NADP+ oxidoreductase | NADP + R-3-hydroxypalmitoyl-acyl-carrierprotein- <=> NADPH + 3-oxohexadecanoyl-acp | cytosol | 1.1.1.100, 2.3.1.85, 2.3.1.86 | Pro_0789 and Pro_0452 | -
rxn05343_c0: Octanoyl-[acyl-carrier protein]:malonyl-[acyl-carrier-protein] C-acyltransferase (decarboxylating) | Octanoyl-ACP + Malonyl-acyl-carrierprotein- => CO2 + 3-oxodecanoyl-acp + ACP | cytosol | 2.3.1.179, 2.3.1.180, 2.3.1.41 | Pro_1769 and Pro_0158 | -
rxn05338_c0: (3R)-3-Hydroxydecanoyl-[acyl-carrier-protein]:NADP+ oxidoreductase | NADP + (R)-3-Hydroxydecanoyl-[acyl-carrier protein] <=> NADPH + H+ + 3-oxodecanoyl-acp | cytosol | 1.1.1.100, 2.3.1.85, 2.3.1.86 | Pro_0789 and Pro_0452 | -
rxn05327_c0: Decanoyl-[acyl-carrier protein]:malonyl-CoA C-acyltransferase(decarboxylating, oxoacyl- and enoyl-reducing) | NADH + 2 H+ + (2E)-Decenoyl-[acp] => NAD + Decanoyl-ACP | cytosol | 1.3.1.9, 2.3.1.86 | Pro_0314 | -
rxn05322_c0: Butyryl-[acyl-carrier protein]:malonyl-CoA C-acyltransferase(decarboxylating, oxoacyl- and enoyl-reducing) | NADH + 2 H+ + But-2-enoyl-[acyl-carrier protein] => NAD + Butyryl-ACP | cytosol | 1.3.1.9, 2.3.1.86 | Pro_0314 | -
rxn07579_c0: rxn07579 | NADH + H+ + (2E)-Octadecenoyl-[acp] <=> NAD + Stearoyl-[acyl-carrier protein] | cytosol | 1.3.1.-, 1.3.1.9 | Pro_0314 | -
rxn09450_c0: fatty-acid--CoA ligase (hexadecenoate), peroxisomal | ATP + CoA + hexadecenoate => PPi + AMP + Hexadecenoyl-CoA | cytosol | - | Pro_0399 | -
rxn05325_c0: Octanoyl-[acyl-carrier protein]:malonyl-CoA C-acyltransferase(decarboxylating, oxoacyl- and enoyl-reducing) | NADH + H+ + (2E)-Octenoyl-[acp] => NAD + Octanoyl-ACP | cytosol | 1.3.1.9, 2.3.1.86 | Pro_0314 | -
rxn00947_c0: Palmitate:CoA ligase (AMP-forming) | ATP + CoA + Palmitate => PPi + AMP + H+ + Palmitoyl-CoA | cytosol | 6.2.1.3 | Pro_0399 | -
rxn05328_c0: Hexadecanoyl-[acyl-carrier protein]:malonyl-CoA C-acyltransferase(decarboxylating, oxoacyl- and enoyl-reducing) | NADH + H+ + (2E)-Hexadecenoyl-[acp] => NAD + hexadecanoyl-acp | cytosol | 1.3.1.9, 2.3.1.86 | Pro_0314 | -
rxn05323_c0: Tetradecanoyl-[acyl-carrier protein]:malonyl-CoA C-acyltransferase(decarboxylating, oxoacyl- and enoyl-reducing) | NADH + 2 H+ + (2E)-Tetradecenoyl-[acp] => NAD + Myristoyl-ACP | cytosol | 1.3.1.9, 2.3.1.86 | Pro_0314 | -
rxn05326_c0: Hexanoyl-[acyl-carrier protein]:malonyl-CoA C-acyltransferase(decarboxylating, oxoacyl- and enoyl-reducing) | NADH + H+ + (2E)-Hexenoyl-[acp] => NAD + Hexanoyl-ACP | cytosol | 1.3.1.9, 2.3.1.86 | Pro_0314 | -
rxn09460_c0: Myristicoyl-CoA desaturase (n-C14:0CoA -> n-C14:1CoA) | 2 H2O + NADP + Tetradecenoyl-CoA => NADPH + O2 + 2 H+ + Myristoyl-CoA | cytosol | - | - | -

Genes: Pro_1769, Pro_0158, Pro_0074, Pro_0027, Pro_0429, Pro_0314, Pro_0159, Pro_0789, Pro_0452, Pro_0399